AGORA2 Escherichia coli DEC8D: Thiamine metabolism
Organism: Escherichia coli DEC8D
15 reactions and 22 genes.

1. 4-amino-5-hydroxymethyl-2-methylpyrimidine synthetase (AHMMPS)
   5-amino-1-(5-phospho-D-ribosyl)imidazole + H2O => 4-Amino-5-hydroxymethyl-2-methylpyrimidine + glycolaldehyde + 0.5 O2 + phosphate  (cytosol)
   Genes: ECDEC8D_RS02570
   MetaNetX MNXR80464

2. hydroxymethylpyrimidine kinase (ATP) (HMPK1), EC 2.7.1.49
   4-Amino-5-hydroxymethyl-2-methylpyrimidine + ATP => 4-Amino-2-methyl-5-phosphomethylpyrimidine + ADP + H+  (cytosol)
   Genes: ECDEC8D_RS12475
   MetaNetX MNXR2985

3. phosphomethylpyrimidine kinase (PMPK), EC 2.7.4.7
   4-Amino-2-methyl-5-phosphomethylpyrimidine + ATP => 2-Methyl-4-amino-5-hydroxymethylpyrimidine diphosphate + ADP  (cytosol)
   Genes: 868173.3.2806_18.peg
   MetaNetX MNXR69768

4. thiamine-phosphate diphosphorylase (TMPPP), EC 2.5.1.3
   2-Methyl-4-amino-5-hydroxymethylpyrimidine diphosphate + 4-Methyl-5-(2-phosphoethyl)-thiazole + H+ => Diphosphate + Thiamin monophosphate  (cytosol)
   Genes: ECDEC8D_RS02575
   MetaNetX MNXR55960

5. Thiamin Phosphatase (THMP), EC 3.1.3.1, 3.1.3.100, 3.1.3.2
   H2O + Thiamin monophosphate => phosphate + Thiamin  (cytosol)
   KEGG R02135; MetaNetX MNXR104823

6. thiamine kinase (TMK), EC 2.7.1.89
   ATP + Thiamin => ADP + H+ + Thiamin monophosphate  (cytosol)
   Genes: WP_001116556.1 or ECDEC8D_RS17850

7. thiamine-phosphate kinase (TMPK), EC 2.7.4.16
   ATP + Thiamin monophosphate => ADP + Thiamine diphosphate  (cytosol)
   Genes: ECDEC8D_RS22345 or WP_000742089.1

8. Thiamine-phosphate diphosphorylase (TMPPP_1)
   2-Methyl-4-amino-5-hydroxymethylpyrimidine diphosphate + 4-Methyl-5-[2-(phosphonooxy)ethyl]-1,3-thiazole-2-carboxylate + 2 H+ <=> CO2 + Diphosphate + Thiamin monophosphate  (cytosol)
   Genes: 868173.3.4951_5.peg

9. thiaminase (TMN), EC 3.5.99.2
   H2O + Thiamin => 4-Amino-5-hydroxymethyl-2-methylpyrimidine + 4-Methyl-5-(2-hydroxyethyl)-thiazole + H+  (cytosol)
   Genes: ECDEC8D_RS20460 or WP_000766899.1 or WP_001237072.1
   MetaNetX MNXR5106

10. hydroxyethylthiazole kinase (HETZK), EC 2.7.1.50
   4-Methyl-5-(2-hydroxyethyl)-thiazole + ATP => 4-Methyl-5-(2-phosphoethyl)-thiazole + ADP + H+  (cytosol)
   Genes: ECDEC8D_RS12470 or WP_001195587.1
   MetaNetX MNXR2946

11. 4-amino-2-methyl-5-phosphomethylpyrimidine synthetase (AMPMS2)
   5-amino-1-(5-phospho-D-ribosyl)imidazole + H2O + NAD+ => 4-Amino-2-methyl-5-phosphomethylpyrimidine + 2 Formate + 3 H+ + NADH  (cytosol)
   MetaNetX MNXR68362

12. 4-amino-2-methyl-5-phosphomethylpyrimidine synthetase (AMPMS3)
   5-amino-1-(5-phospho-D-ribosyl)imidazole + S-Adenosyl-L-methionine => 4-Amino-2-methyl-5-phosphomethylpyrimidine + carbon monoxide + 5-Deoxyadenosine + Formate + 2 H+ + L-methionine  (cytosol)
   Genes: 868173.3.4952_16.peg

13. tRNA uracil 4-sulfurtransferase (THII)
   Adenylyl-[ThiS protein] + S-sulfanylcysteine-[IscS protein] + NADPH <=> AMP + HS-[IscS protein] + NADP+ + Thiocarboxy-[ThiS protein]  (cytosol)
   Genes: 868173.3.589_21.peg

14. Thiazole synthase (DXYTST)
   1-deoxy-D-xylulose 5-phosphate + Iminoglycine + Thiocarboxy-[ThiS protein] <=> 2-[(2R,5Z)-2-Carboxy-4-methylthiazol-5(2H)-ylidene]ethyl phosphate + 2 H2O + H+ + [ThiS protein]  (cytosol)
   Genes: 868173.3.4948.peg

15. thiazole phosphate synthesis (THZPSN)
   ATP + L-cysteine + 1-deoxy-D-xylulose 5-phosphate + L-tyrosine => 4-Hydroxy-benzyl alcohol + 4-Methyl-5-(2-phosphoethyl)-thiazole + L-alanine + AMP + CO2 + H2O + H+ + Diphosphate  (cytosol)
   Genes: ECDEC8D_RS02580 and unknown genes and WP_000144575.1 and ECDEC8D_RS02590 and (WP_001166230.1 or ECDEC8D_RS02585)
   MetaNetX MNXR69971